Lactobacillus johnsonii strain 770_LJOH (Tjmoutinho/Lactobacillus): Pantothenate and CoA biosynthesis
Organism: Lactobacillus johnsonii
9 reactions and 4 genes.
The model file names no subsystems; reactions are grouped by the subsystem or pathway that their identifiers have in BiGG, VMH, KEGG or MetaCyc, so a group may be only a fragment of its pathway.

reaction | equation | compartment | EC | gene rule | PMID
ATP:pantothenate 4'-phosphotransferase | ATP + PAN <=> ADP + H+ + 4-phosphopantothenate | cytosol | 2.7.1.33 | 33959_._145_._peg_._1278 or 33959_._145_._peg_._1278 | -
(R)-4'-Phosphopantothenate:L-cysteine ligase | CTP + L-Cysteine + 4-phosphopantothenate => PPi + CMP + 2 H+ + (R)-4'-Phosphopantothenoyl-L-cysteine | cytosol | 6.3.2.5 | 33959_._145_._peg_._1371 | -
ATP:pantothenate 4'-phosphotransferase | ATP + N-Pantothenoylcysteine <=> ADP + H+ + (R)-4'-Phosphopantothenoyl-L-cysteine | cytosol | 2.7.1.33 | 33959_._145_._peg_._1278 | -
N-[(R)-4'-Phosphopantothenoyl]-L-cysteine carboxy-lyase | H+ + (R)-4'-Phosphopantothenoyl-L-cysteine => CO2 + Phosphopantetheine | cytosol | 4.1.1.36 | 33959_._145_._peg_._1371 and 33959_._145_._peg_._1371 | -
ATP:pantetheine-4'-phosphate adenylyltransferase | ATP + Phosphopantetheine <=> PPi + Dephospho-CoA | cytosol | 2.7.7.3 | 33959_._145_._peg_._1473 | -
ATP:dephospho-CoA 3'-phosphotransferase | ATP + Dephospho-CoA => ADP + CoA + H+ | cytosol | 2.7.1.24 | 33959_._145_._peg_._209 | -
ATP:pantothenate 4'-phosphotransferase | ATP + Pantetheine <=> ADP + H+ + Phosphopantetheine | cytosol | 2.7.1.33, 2.7.1.34 | 33959_._145_._peg_._1278 | -
(R)-4'-Phosphopantothenate:L-cysteine ligase | ATP + L-Cysteine + 4-phosphopantothenate => PPi + AMP + 2 H+ + (R)-4'-Phosphopantothenoyl-L-cysteine | cytosol | 6.3.2.5, 6.3.2.51 | 33959_._145_._peg_._1371 | -
CoA:apo-[acyl-carrier-protein] pantetheinephosphotransferase | CoA + apo-ACP => Adenosine 3-5-bisphosphate + ACP | cytosol | 2.7.8.-, 2.7.8.7 | - | -

Genes: 33959_._145_._peg_._1371, 33959_._145_._peg_._209, 33959_._145_._peg_._1473, 33959_._145_._peg_._1278